A KEGG organism pathway
Organism: Vreelandella aquamarina SCSIO 43005 (Prokaryotes > Bacteria > other Gammaproteobacteria > Vreelandella)
Genes are placed on KEGG's reference pathway by orthology. The organism may not use every step.

Reaction sequence 1 (genes listed for only part of it)
(1) Pyruvate => (R)-2-Methylmalate. Reaction R07399. No gene is listed for this step.
(2) (R)-2-Methylmalate <=> 2-Methylmaleate. (R)-2-Methylmalate <=> 2-Methylmaleate + H2O (R03896, EC 4.2.1.35). Catalysed by 3-isopropylmalate/(R)-2-methylmalate dehydratase large subunit: leuC (CTT34_03185), leuC (CTT34_07915); 3-isopropylmalate/(R)-2-methylmalate dehydratase small subunit: leuD (CTT34_03190), leuD (CTT34_07920).
(3) 2-Methylmaleate <=> D-erythro-3-Methylmalate. 2-Methylmaleate + H2O <=> D-erythro-3-Methylmalate (R03898, EC 4.2.1.35). Catalysed by 3-isopropylmalate/(R)-2-methylmalate dehydratase large subunit: leuC; 3-isopropylmalate/(R)-2-methylmalate dehydratase small subunit: leuD.
(4) D-erythro-3-Methylmalate <=> 2-Oxobutanoate. 2-Oxobutanoate + CO2 + NADH + H+ <=> D-erythro-3-Methylmalate + NAD+ (R00994, EC 1.1.1.85). Catalysed by 3-isopropylmalate dehydrogenase: leuB (CTT34_07925).

Further reactions
* Pyruvate => (S)-2-Acetolactate. (S)-2-Acetolactate + CO2 <=> 2 Pyruvate (R00226, EC 2.2.1.6). Catalysed by acetolactate synthase I/II/III large subunit: CTT34_15570, CTT34_15825; acetolactate synthase I/III small subunit: CTT34_15565.
* Itaconate <=> Itaconyl-CoA. ATP + Itaconate + CoA <=> ADP + Orthophosphate + Itaconyl-CoA (R02404, EC 6.2.1.5). Catalysed by succinyl-CoA synthetase alpha subunit: CTT34_05480; succinyl-CoA synthetase beta subunit: CTT34_05475.

Name of this pathway: C5-Branched dibasic acid metabolism - Vreelandella aquamarina SCSIO 43005
KEGG pathway hmd00660
Class: Metabolism > Carbohydrate metabolism
